KBase model GCF_001021065.1: Nicotinate and nicotinamide metabolism
Organism: Corynebacterium uterequi
11 reactions and 8 genes.
The model file names no subsystems; reactions are grouped by the subsystem or pathway that their identifiers have in BiGG, VMH, KEGG or MetaCyc, so a group may be only a fragment of its pathway.

1. N-Ribosylnicotinamide:orthophosphate ribosyltransferase (rxn01646_c0), EC 2.4.2.1
   Phosphate + N-Ribosylnicotinamide <-> H+ + Nicotinamide + Ribose 1-phosphate  (cytosol)
   Genes: CUTER_RS06795

2. Nicotinamide amidohydrolase (rxn00938_c0), EC 3.5.1.19, 3.5.1.4
   H2O + Nicotinamide -> NH3 + Niacin  (cytosol)
   Genes: CUTER_RS08615

3. Nicotinate D-ribonucleoside:orthophosphate ribosyltransferase (rxn01647_c0), EC 2.4.2.1
   Phosphate + Nicotinate D-ribonucleoside <-> H+ + Niacin + Ribose 1-phosphate  (cytosol)
   Genes: CUTER_RS06795

4. Nicotinate D-ribonucleotide:diphosphate phosphoribosyltransferase (rxn01265_c0), EC 2.4.2.11
   PPi + Nicotinate ribonucleotide <-> PRPP + Niacin  (cytosol)
   Genes: CUTER_RS08720

5. Nicotinate-nucleotide:pyrophosphate phosphoribosyltransferase (carboxylating) (rxn02402_c0), EC 2.4.2.19
   H+ + PRPP + Quinolinate -> CO2 + PPi + Nicotinate ribonucleotide  (cytosol)

6. ATP:nicotinamide-nucleotide adenylyltransferase (rxn02155_c0), EC 2.7.7.1, 2.7.7.18
   ATP + Nicotinate ribonucleotide <-> PPi + Deamido-NAD  (cytosol)
   Genes: CUTER_RS08050

7. deamido-NAD+:ammonia ligase (AMP-forming) (rxn00138_c0), EC 6.3.1.5, 6.3.5.1
   ATP + NH3 + Deamido-NAD -> NAD + PPi + AMP + 2 H+  (cytosol)
   Genes: CUTER_RS08780

8. NADPH:NAD+ oxidoreductase (B-specific) (rxn00083_c0), EC 1.6.1.1, 1.6.1.2, 1.6.1.3
   NAD + NADPH <-> NADH + NADP  (cytosol)
   Genes: CUTER_RS02825 or CUTER_RS02820

9. ATP:NAD+ 2'-phosphotransferase (rxn00077_c0), EC 2.7.1.23
   ATP + NAD <-> NADP + ADP + H+  (cytosol)
   Genes: CUTER_RS05090

10. L-aspartate:oxygen oxidoreductase (rxn00338_c0), EC 1.4.3.16
   O2 + L-Aspartate -> H2O2 + H+ + Iminoaspartate  (cytosol)

11. glycerone phosphate:iminosuccinate alkyltransferase (cyclizing) (rxn02988_c0), EC 2.5.1.72
   Glycerone-phosphate + Iminoaspartate -> 2 H2O + Phosphate + Quinolinate  (cytosol)

Genes: CUTER_RS08615, CUTER_RS08050, CUTER_RS06795, CUTER_RS02825, CUTER_RS02820, CUTER_RS08720, CUTER_RS05090, CUTER_RS08780